One subsystem of AGORA2 Gemella sanguinis M325, a genome-scale metabolic model of Gemella sanguinis M325, version 2.01: 3 reactions and 2 genes.
Reactions are grouped by the subsystem they have in other AGORA2 strains.

1. L-arogenate:2-oxoglutarate aminotransferase, EC 2.6.1.57
   L-Arogenate + Oxaloacetate ⇌ L-aspartate + Prephenate  (cytoplasm)
   Genes: 562983.3.1661_21.peg
   MetaNetX MNXR8691

2. Phenylalanine Transaminase, EC 2.6.1.1, 2.6.1.42, 2.6.1.5, 2.6.1.57, 2.6.1.58, 2.6.1.9
   2-Oxoglutarate + L-phenylalanine ⇌ L-glutamate + keto-phenylpyruvate  (cytoplasm)
   Genes: 562983.3.1661_21.peg
   Rhea 25155; KEGG R00694; MetaNetX MNXR102631

3. L-Phenylalanine Carboxy-Lyase, EC 4.1.1.28, 4.1.1.53
   H+ + L-phenylalanine → CO2 + 2-phenylethanamine  (cytoplasm)
   Genes: g.2335.peg.24
   Rhea 19720; KEGG R00699; MetaNetX MNXR102650

Genes: 562983.3.1661_21.peg, g.2335.peg.24

Subsystem: Phenylalanine metabolism